adipate degradation in an organism or community that the file does not name
Subsystem of myb71 (jotech/gapseq), a genome-scale metabolic model of an organism or community that the file does not name. It holds 54 reactions and 28 genes.

reaction | equation | compartment | EC | gene rule | PMID
Succinate:CoA ligase (ADP-forming) | ATP + CoA + Succinate ⇌ Phosphate + ADP + Succinyl-CoA | cytosol | 6.2.1.5 | (MYb71_1_2498 or MYb71_2_1082) and (MYb71_1_2499 or MYb71_2_1083) | -
Succinyl-CoA:acetyl-CoA C-acyltransferase | CoA + 3-Oxoadipyl-CoA → Acetyl-CoA + Succinyl-CoA | cytosol | 2.3.1.16, 2.3.1.9 | MYb71_1_2294 or MYb71_2_1084 or MYb71_2_1229 or MYb71_2_1631 or MYb71_2_2096 or MYb71_2_814 | -
Propanoyl-CoA:(acceptor) 2,3-oxidoreductase | 2 H+ + FAD + Propionyl-CoA → Acrylyl-CoA + FADH2 | cytosol | 1.3.8.7 | MYb71_1_1646 or MYb71_1_33 or MYb71_1_462 or MYb71_1_936 or MYb71_2_1632 or MYb71_2_773 or MYb71_2_813 | -
3-Hydroxypropionyl-CoA hydro-lyase | 3-Hydroxypropanoyl-CoA ⇌ H2O + Acrylyl-CoA | cytosol | 4.2.1.116 | MYb71_1_2749 or MYb71_1_937 or MYb71_2_1230 or MYb71_2_815 | -
Palmitoyl-CoA:oxygen 2-oxidoreductase | H+ + FAD + Palmitoyl-CoA → FADH2 + (2E)-Hexadecenoyl-CoA | cytosol | 1.3.8.7 | MYb71_1_1646 or MYb71_1_33 or MYb71_1_462 or MYb71_1_936 or MYb71_2_1232 or MYb71_2_1632 or MYb71_2_2103 or MYb71_2_813 | -
(S)-3-Hydroxyhexadecanoyl-CoA hydro-lyase | (S)-3-Hydroxyhexadecanoyl-CoA ⇌ H2O + (2E)-Hexadecenoyl-CoA | cytosol | 4.2.1.17 | MYb71_1_2749 or MYb71_1_937 or MYb71_2_1230 or MYb71_2_815 | -
(S)-3-Hydroxybutanoyl-CoA:NAD+ oxidoreductase | NAD + (S)-3-Hydroxybutyryl-CoA ⇌ H+ + NADH + Acetoacetyl-CoA | cytosol | 1.1.1.35 | MYb71_1_2416 or MYb71_1_938 or MYb71_2_1230 or MYb71_2_815 | -
Itaconate:CoA ligase (ADP-forming) | H+ + ATP + CoA + Itaconate ⇌ Phosphate + ADP + Itaconyl-CoA | cytosol | 6.2.1.5 | (MYb71_1_2498 or MYb71_2_1082) and (MYb71_1_2499 or MYb71_2_1083) | -
Octanoyl-CoA:oxygen 2-oxidoreductase | H+ + FAD + Octanoyl-CoA ⇌ FADH2 + (2E)-Octenoyl-CoA | cytosol | 1.3.8.7 | MYb71_1_1646 or MYb71_1_33 or MYb71_1_462 or MYb71_1_936 or MYb71_2_1232 or MYb71_2_1632 or MYb71_2_2103 or MYb71_2_813 | -
(S)-Hydroxyoctanoyl-CoA hydro-lyase | (S)-Hydroxyoctanoyl-CoA ⇌ H2O + (2E)-Octenoyl-CoA | cytosol | 4.2.1.17 | MYb71_1_2749 or MYb71_1_937 or MYb71_2_1230 or MYb71_2_815 | -
Lauroyl-CoA:(acceptor) 2,3-oxidoreductase | H+ + FAD + Lauroyl-CoA ⇌ FADH2 + (2E)-Dodecenoyl-CoA | cytosol | 1.3.8.7 | MYb71_1_1646 or MYb71_1_33 or MYb71_1_462 or MYb71_1_936 or MYb71_2_1232 or MYb71_2_1632 or MYb71_2_2103 or MYb71_2_813 | -
(S)-3-Hydroxydodecanoyl-CoA hydro-lyase | (S)-3-Hydroxydodecanoyl-CoA ⇌ H2O + (2E)-Dodecenoyl-CoA | cytosol | 4.2.1.17 | MYb71_1_2749 or MYb71_1_937 or MYb71_2_1230 or MYb71_2_815 | -
Tetradecanoyl-CoA:(acceptor) 2,3-oxidoreductase | H+ + FAD + Myristoyl-CoA ⇌ FADH2 + (2E)-Tetradecenoyl-CoA | cytosol | 1.3.8.7 | MYb71_1_1646 or MYb71_1_33 or MYb71_1_462 or MYb71_1_936 or MYb71_2_1232 or MYb71_2_1632 or MYb71_2_2103 or MYb71_2_813 | -
(S)-3-Hydroxytetradecanoyl-CoA hydro-lyase | (S)-3-Hydroxytetradecanoyl-CoA ⇌ H2O + (2E)-Tetradecenoyl-CoA | cytosol | 4.2.1.17 | MYb71_1_2749 or MYb71_1_937 or MYb71_2_1230 or MYb71_2_815 | -
3-Methylbutanoyl-CoA:(acceptor) 2,3-oxidoreductase | H+ + FAD + Isovaleryl-CoA → FADH2 + Dimethylacryloyl-CoA | cytosol | 1.3.8.4 | MYb71_1_1339 or MYb71_1_1646 or MYb71_1_33 or MYb71_1_462 or MYb71_1_936 or MYb71_2_1150 or MYb71_2_1232 or MYb71_2_1632 or MYb71_2_2103 or MYb71_2_773 or MYb71_2_813 | -
3-Hydroxyisopentyl-CoA hydro-lyase | 3-Hydroxyisovaleryl-CoA ⇌ H2O + H+ + Dimethylacryloyl-CoA | cytosol | 4.2.1.17 | MYb71_1_2749 or MYb71_1_937 or MYb71_2_1230 or MYb71_2_815 | -
(2S,3S)-3-Hydroxy-2-methylbutanoyl-CoA hydro-liase | 2-methyl-3-hydroxy-butyryl-CoA ⇌ H2O + Tiglyl-CoA | cytosol | 4.2.1.17 | MYb71_1_2749 or MYb71_1_937 or MYb71_2_1230 or MYb71_2_815 | -
Enoyl-CoA-hydratase-1 | H2O + H+ + Tiglyl-CoA ⇌ 3-Hydroxy-2-methyl-butyryl-CoA | cytosol | 4.2.1.17 | MYb71_1_2749 or MYb71_1_937 or MYb71_2_1230 or MYb71_2_815 | -
(S)-3-Hydroxyisobutyryl-CoA hydro-lyase | H2O + Methacrylyl-CoA ⇌ (S)-3-Hydroxyisobutyryl-CoA | cytosol | 4.2.1.17 | MYb71_1_2749 or MYb71_1_937 or MYb71_2_1230 or MYb71_2_815 | -
(S)-3-Hydroxyhexadecanoyl-CoA:NAD+ oxidoreductase | NAD + (S)-3-Hydroxyhexadecanoyl-CoA ⇌ H+ + NADH + 3-Oxopalmitoyl-CoA | cytosol | 1.1.1.35 | MYb71_1_2416 or MYb71_1_938 or MYb71_2_1230 or MYb71_2_815 | -
(S)-3-Hydroxydodecanoyl-CoA:NAD+ oxidoreductase | NAD + (S)-3-Hydroxydodecanoyl-CoA ⇌ H+ + NADH + 3-Oxododecanoyl-CoA | cytosol | 1.1.1.35 | MYb71_1_2416 or MYb71_1_938 or MYb71_2_1230 or MYb71_2_815 | -
(S)-Hydroxydecanoyl-CoA:NAD+ oxidoreductase | NAD + (S)-Hydroxydecanoyl-CoA ⇌ H+ + NADH + 3-Oxodecanoyl-CoA | cytosol | 1.1.1.35 | MYb71_1_2416 or MYb71_1_938 or MYb71_2_1230 or MYb71_2_815 | -
(S)-Hydroxydecanoyl-CoA hydro-lyase | (S)-Hydroxydecanoyl-CoA ⇌ H2O + (2E)-Decenoyl-CoA | cytosol | 4.2.1.17 | MYb71_1_2749 or MYb71_1_937 or MYb71_2_1230 or MYb71_2_815 | -
Decanoyl-CoA:(acceptor) 2,3-oxidoreductase | H+ + FAD + Decanoyl-CoA ⇌ FADH2 + (2E)-Decenoyl-CoA | cytosol | 1.3.8.7 | MYb71_1_1646 or MYb71_1_33 or MYb71_1_462 or MYb71_1_936 or MYb71_2_1232 or MYb71_2_1632 or MYb71_2_2103 or MYb71_2_813 | -
(S)-Hydroxyoctanoyl-CoA:NAD+ oxidoreductase | NAD + (S)-Hydroxyoctanoyl-CoA ⇌ H+ + NADH + 3-Oxooctanoyl-CoA | cytosol | 1.1.1.35 | MYb71_1_2416 or MYb71_1_938 or MYb71_2_1230 or MYb71_2_815 | -
(S)-Hydroxyhexanoyl-CoA:NAD+ oxidoreductase | NAD + (S)-Hydroxyhexanoyl-CoA ⇌ H+ + NADH + 3-Oxohexanoyl-CoA | cytosol | 1.1.1.35 | MYb71_1_2416 or MYb71_1_938 or MYb71_2_1230 or MYb71_2_815 | -
(S)-Hydroxyhexanoyl-CoA hydro-lyase | (S)-Hydroxyhexanoyl-CoA ⇌ H2O + (2E)-Hexenoyl-CoA | cytosol | 4.2.1.17 | MYb71_1_2749 or MYb71_1_937 or MYb71_2_1230 or MYb71_2_815 | -
Hexanoyl-CoA:(acceptor) 2,3-oxidoreductase | H+ + FAD + Hexanoyl-CoA ⇌ FADH2 + (2E)-Hexenoyl-CoA | cytosol | 1.3.8.7 | MYb71_1_1646 or MYb71_1_33 or MYb71_1_462 or MYb71_1_936 or MYb71_2_1632 or MYb71_2_773 or MYb71_2_813 | -
3alpha,7alpha,24-trihydroxy-5beta-cholestanoyl-CoA:NAD+ oxidoreductase | NAD + 3alpha,7alpha,24-Trihydroxy-5beta-cholestanoyl-CoA ⇌ H+ + NADH + 3alpha,7alpha-Dihydroxy-5beta-24-oxocholestanoyl-CoA | cytosol | 1.1.1.35 | MYb71_1_2416 or MYb71_1_938 or MYb71_2_1230 or MYb71_2_815 | -
3alpha,7alpha,12alpha,24-tetrahydroxy-5beta-cholestanoyl-CoA:NAD+ oxidoreductase | NAD + 3alpha,7alpha,12alpha,24-Tetrahydroxy-5beta-cholestanoyl-CoA ⇌ H+ + NADH + 3alpha,7alpha,12alpha-Trihydroxy-5beta-24-oxocholestanoyl-CoA | cytosol | 1.1.1.35 | MYb71_1_2416 or MYb71_1_938 or MYb71_2_1230 or MYb71_2_815 | -
3alpha,7alpha,12alpha,24-tetrahydroxy-5beta-cholestanoyl-CoA:NAD+ oxidoreductase | NAD + (24R,25R)-3alpha,7alpha,12alpha,24-Tetrahydroxy-5beta-cholestan-26- oyl-CoA ⇌ H+ + NADH + 3alpha,7alpha,12alpha-Trihydroxy-5beta-24-oxocholestanoyl-CoA | cytosol | 1.1.1.35 | MYb71_1_2416 or MYb71_1_938 or MYb71_2_1230 or MYb71_2_815 | -
(3S)-3-Hydroxyacyl-CoA:NAD+ oxidoreductase | NAD + (Hydroxymethylphenyl)succinyl-CoA ⇌ H+ + NADH + Benzoylsuccinyl-CoA | cytosol | 1.1.1.35 | MYb71_1_2416 or MYb71_1_938 or MYb71_2_1230 or MYb71_2_815 | -
cis-2-Methyl-5-isopropylhexa-2,5-dienoyl-CoA hydro-lyase | H2O + cis-2-Methyl-5-isopropylhexa-2,5-dienoyl-CoA ⇌ 3-Hydroxy-2,6-dimethyl-5-methylene-heptanoyl-CoA | cytosol | 4.2.1.17 | MYb71_1_2749 or MYb71_1_937 or MYb71_2_1230 or MYb71_2_815 | -
trans-2-Methyl-5-isopropylhexa-2,5-dienoyl-CoA hydro-lyase | H2O + trans-2-Methyl-5-isopropylhexa-2,5-dienoyl-CoA ⇌ 3-Hydroxy-2,6-dimethyl-5-methylene-heptanoyl-CoA | cytosol | 4.2.1.17 | MYb71_1_2749 or MYb71_1_937 or MYb71_2_1230 or MYb71_2_815 | -
(S)-3-hydroxyacyl-CoA:NAD+ oxidoreductase | H+ + NADH + 3-Oxoadipyl-CoA → NAD + (3S)-3-Hydroxyadipyl-CoA | cytosol | 1.1.1.35 | MYb71_1_2416 or MYb71_1_938 or MYb71_2_1230 or MYb71_2_815 | -
(3S)-3-hydroxyacyl-CoA hydro-lyase | H2O + 5-Carboxy-2-pentenoyl-CoA ⇌ H+ + (3S)-3-Hydroxyadipyl-CoA | cytosol | 4.2.1.17 | MYb71_1_2749 or MYb71_1_937 or MYb71_2_1230 or MYb71_2_815 | -
(3S)-3-Hydroxyacyl-CoA:NAD+ oxidoreductase | NAD + (S)-3-Hydroxyacyl-CoA ⇌ H+ + NADH + 3-Oxoacyl-CoA | cytosol | 1.1.1.35 | MYb71_1_2416 or MYb71_1_938 or MYb71_2_1230 or MYb71_2_815 | -
(3S)-3-Hydroxyacyl-CoA hydro-lyase | (S)-3-Hydroxyacyl-CoA ⇌ H2O + trans-2-Enoyl-CoA | cytosol | 4.2.1.17 | MYb71_1_2749 or MYb71_1_937 or MYb71_2_1230 or MYb71_2_815 | -
(3R)-3-Hydroxyacyl-CoA hydro-lyase | (R)-3-Hydroxyacyl-CoA ⇌ H2O + cis-2,3-Dehydroacyl-CoA | cytosol | 4.2.1.17 | MYb71_1_2749 or MYb71_1_937 or MYb71_2_1230 or MYb71_2_815 | -
Propanoyl-CoA:(acceptor) 2,3-oxidoreductase | 2 H+ + Propionyl-CoA + Electron-transferring flavoprotein → Acrylyl-CoA + Reduced electron-transferring flavoprotein | cytosol | 1.3.8.7 | MYb71_1_1646 or MYb71_1_33 or MYb71_1_462 or MYb71_1_936 or MYb71_2_1232 or MYb71_2_1632 or MYb71_2_2103 or MYb71_2_813 | -
(S)-3-Hydroxytetradecanoyl-CoA:NAD+ oxidoreductase | H+ + NADH + 3-Oxotetradecanoyl-CoA → NAD + (S)-3-Hydroxytetradecanoyl-CoA | cytosol | 1.1.1.35 | MYb71_1_2416 or MYb71_1_938 or MYb71_2_1230 or MYb71_2_815 | -
rxn07679 | 3-Hydroxy-OPC8-CoA ⇌ H2O + trans-2-Enoyl-OPC8-CoA | cytosol | 4.2.1.17 | MYb71_1_2749 or MYb71_1_937 or MYb71_2_1230 or MYb71_2_815 | -
rxn07680 | NAD + 3-Hydroxy-OPC8-CoA ⇌ H+ + NADH + 3-Oxo-OPC8-CoA | cytosol | 1.1.1.35 | MYb71_1_2416 or MYb71_1_938 or MYb71_2_1230 or MYb71_2_815 | -
rxn07683 | 3-Hydroxy-OPC6-CoA ⇌ H2O + trans-2-Enoyl-OPC6-CoA | cytosol | 4.2.1.17 | MYb71_1_2749 or MYb71_1_937 or MYb71_2_1230 or MYb71_2_815 | -
rxn07684 | NAD + 3-Hydroxy-OPC6-CoA ⇌ H+ + NADH + 3-Oxo-OPC6-CoA | cytosol | 1.1.1.35 | MYb71_1_2416 or MYb71_1_938 or MYb71_2_1230 or MYb71_2_815 | -
rxn07687 | 3-Hydroxy-OPC4-CoA ⇌ H2O + trans-2-Enoyl-OPC4-CoA | cytosol | 4.2.1.17 | MYb71_1_2749 or MYb71_1_937 or MYb71_2_1230 or MYb71_2_815 | -
rxn07688 | NAD + 3-Hydroxy-OPC4-CoA ⇌ H+ + NADH + 3-Oxo-OPC4-CoA | cytosol | 1.1.1.35 | MYb71_1_2416 or MYb71_1_938 or MYb71_2_1230 or MYb71_2_815 | -
3-hydroxy-5-methylhex-4-enoyl-CoA hydro-lyase | H2O + (2E)-5-Methylhexa-2,4-dienoyl-CoA ⇌ 3-Hydroxy-5-methylhex-4-enoyl-CoA | cytosol | 4.2.1.17 | MYb71_1_2749 or MYb71_1_937 or MYb71_2_1230 or MYb71_2_815 | -
3-hydroxy-5-methylhex-4-enoyl-CoA:NAD+ oxidoreductase | NAD + 3-Hydroxy-5-methylhex-4-enoyl-CoA ⇌ H+ + NADH + 5-Methyl-3-oxo-4-hexenoyl-CoA | cytosol | 1.1.1.35 | MYb71_1_2416 or MYb71_1_938 or MYb71_2_1230 or MYb71_2_815 | -
acyl-CoA dehydrogenase (octadecanoyl-CoA) | 2 H+ + FAD + strcoa → FADH2 + (2E)-Octadecenoyl-CoA | cytosol | 1.3.8.7 | MYb71_1_1646 or MYb71_1_33 or MYb71_1_462 or MYb71_1_936 or MYb71_2_1232 or MYb71_2_1632 or MYb71_2_2103 or MYb71_2_813 | -
3-hydroxyacyl-CoA dehydratase (3-hydroxyoctadecanoyl-CoA) | (S)-3-Hydroxyoctadecanoyl-CoA ⇌ H2O + (2E)-Octadecenoyl-CoA | cytosol | 4.2.1.17 | MYb71_1_2749 or MYb71_1_937 or MYb71_2_1230 or MYb71_2_815 | -
3-hydroxyacyl-CoA dehydrogenase (3-oxooctadecanoyl-CoA) | NAD + (S)-3-Hydroxyoctadecanoyl-CoA → H+ + NADH + 3-Oxostearoyl-CoA | cytosol | 1.1.1.35 | MYb71_1_2416 or MYb71_1_938 or MYb71_2_1230 or MYb71_2_815 | -
Enoyl-CoA hydratase | H2O + H+ + Methacrylyl-CoA ⇌ 3-Hydroxyisobutyryl-CoA | cytosol | 4.2.1.17 | MYb71_1_2749 or MYb71_1_937 or MYb71_2_1230 or MYb71_2_815 | -
3-Hydroxy-2-methylpropanoate:NAD+ oxidoreductase | NAD + (2R)-3-hydroxy-2-methylpropanoate ⇌ H+ + NADH + (2S)-2-methyl-3-oxopropanoate | cytosol | 1.1.1.35 | MYb71_1_1647 or MYb71_1_2416 or MYb71_1_938 or MYb71_2_1230 or MYb71_2_815 | -